One subsystem of Path2Models BMID000000142596, a genome-scale metabolic model of Haemophilus influenzae (strain R2866): 10 reactions and 9 genes.
The model assigns no subsystems; reactions are grouped by the KEGG pathway of their KEGG reaction, so a group may be only a fragment of its pathway. Arrows are two-way because the pipeline did not curate directions.

reaction | equation | compartment | EC | gene rule | PMID
1-(5-phospho-D-ribosyl)-ATP:diphosphate phospho-alpha-D-ribosyl-transferase | ATP + 5-phosphoribosyl diphosphate <=> diphosphate(3-) + 1-(5-phospho-D-ribosyl)-ATP | intracellular | 2.4.2.17 | R2866_0105 | -
Phosphoribosyl-ATP pyrophosphohydrolase | H(+) + diphosphate(3-) + 1-(5-phosphoribosyl)-5'-AMP <=> 1-(5-phospho-D-ribosyl)-ATP + H2O | intracellular | 3.6.1.31 | R2866_0098 | -
5-Amino-2-oxopentanoate:2-oxoglutarate aminotransferase | 3-(imidazol-4-yl)-2-oxopropyl phosphate(2-) + L-glutamate <=> L-histidinol phosphate(1-) + 2-oxoglutarate | intracellular | 2.6.1.9 | R2866_0103 or R2866_1235 | -
L-Histidinol-phosphate phosphohydrolase | L-histidinol(1+) + phosphate <=> L-histidinol phosphate(1-) + H2O | intracellular | 3.1.3.15 | R2866_0102 | -
D-erythro-1-(Imidazol-4-yl)glycerol 3-phosphate hydro-lyase | 3-(imidazol-4-yl)-2-oxopropyl phosphate(2-) + H2O <=> D-erythro-1-(imidazol-4-yl)glycerol 3-phosphate(2-) | intracellular | 4.2.1.19 | R2866_0102 | -
R04558 | H(+) + D-erythro-1-(imidazol-4-yl)glycerol 3-phosphate(2-) + 5-amino-1-(5-phospho-D-ribosyl)imidazole-4-carboxamide(2-) + L-glutamate <=> 5-[(5-phospho-1-deoxy-D-ribulos-1-ylimino)methylamino]-1-(5-phospho-D-ribosyl)imidazole-4-carboxamide + L-glutamine zwitterion | intracellular | 2.4.2.-, 4.1.3.- | R2866_0099 or R2866_0101 | -
N-(5'-Phospho-D-ribosylformimino)-5-amino-1- (5''-phospho-D-ribosyl)-4-imidazolecarboxamide ketol-isomerase | 1-(5-phospho-D-ribosyl)-5-[(5-phospho-D-ribosylamino)methylideneamino]imidazole-4-carboxamide(4-) <=> 5-[(5-phospho-1-deoxy-D-ribulos-1-ylimino)methylamino]-1-(5-phospho-D-ribosyl)imidazole-4-carboxamide | intracellular | 5.3.1.16 | R2866_0100 | -
1-(5-phospho-D-ribosyl)-AMP 1,6-hydrolase | 1-(5-phospho-D-ribosyl)-5-[(5-phospho-D-ribosylamino)methylideneamino]imidazole-4-carboxamide(4-) <=> 1-(5-phosphoribosyl)-5'-AMP + H2O | intracellular | 3.5.4.19 | R2866_0098 | -
L-histidinal:NAD+ oxidoreductase | H2O + L-histidinal + NAD(+) <=> 2 H(+) + NADH(2-) + L-histidine zwitterion | intracellular | 1.1.1.23 | R2866_0104 | -
L-Histidinol:NAD+ oxidoreductase | H(+) + NADH(2-) + L-histidinal <=> L-histidinol(1+) + NAD(+) | intracellular | 1.1.1.23 | R2866_0104 | -

Subsystem: Histidine metabolism